Transport, Peroxisomal in Saccharomyces cerevisiae S288C
Subsystem of cerevisiaeMod3 (notblank/Sacaromises-B-and-C), a genome-scale metabolic model of Saccharomyces cerevisiae S288C. It holds 43 reactions and 4 genes.
The model file names no subsystems; reactions are grouped by the subsystem or pathway that their identifiers have in BiGG, VMH, KEGG or MetaCyc, so a group may be only a fragment of its pathway.

1. 3  4 hydroxyphenyl pyruvate peroxisomal transport via proton symport
   3-(4-Hydroxyphenyl)pyruvate [cytosol] + H+ [cytosol] <-> 3-(4-Hydroxyphenyl)pyruvate [peroxisome/glyoxysome] + H+ [peroxisome/glyoxysome]

2. 4 hydroxy 2 oxoglutarate peroxisomal transport via diffusion
   4 Hydroxy 2 oxoglutarate [cytosol] <-> 4 Hydroxy 2 oxoglutarate [peroxisome/glyoxysome]

3. Acetylcarnitine transport out of peroxisome
   O Acetylcarnitine [peroxisome/glyoxysome] -> O Acetylcarnitine [cytosol]

4. Acetate transport  peroxisomal
   Acetate [cytosol] <-> Acetate [peroxisome/glyoxysome]

5. AKG transporter  peroxisome
   2-Oxoglutarate [cytosol] <-> 2-Oxoglutarate [peroxisome/glyoxysome]

6. Aspartate glutamate peroxisomal shuttle
   L-Aspartate [cytosol] + L-Glutamate [peroxisome/glyoxysome] <-> L-Aspartate [peroxisome/glyoxysome] + L-Glutamate [cytosol]

7. AMPATP transporter  peroxisomal
   AMP [peroxisome/glyoxysome] + ATP [cytosol] + H+ [peroxisome/glyoxysome] -> AMP [cytosol] + ATP [peroxisome/glyoxysome] + H+ [cytosol]
   Genes: ANT1

8. ADPATP transporter  peroxisomal
   ADP [peroxisome/glyoxysome] + ATP [cytosol] + H+ [peroxisome/glyoxysome] -> ADP [cytosol] + ATP [peroxisome/glyoxysome] + H+ [cytosol]
   Genes: ANT1

9. CO2 peroxisomal transport
   CO2 [cytosol] <-> CO2 [peroxisome/glyoxysome]

10. Carnitine acetylcarnitine carrier  peroxisomal
   O Acetylcarnitine [peroxisome/glyoxysome] + L-Carnitine [cytosol] -> O Acetylcarnitine [cytosol] + L-Carnitine [peroxisome/glyoxysome]

11. Carnitine transport into peroxsiome
   L-Carnitine [cytosol] -> L-Carnitine [peroxisome/glyoxysome]

12. Cystathione peroxisomal transport
   L-Cystathionine [cytosol] <-> L-Cystathionine [peroxisome/glyoxysome]

13. L erythro 4 hydroxyglutamate peroxisomal transport via diffusion
   L erythro 4 Hydroxyglutamate [cytosol] <-> L erythro 4 Hydroxyglutamate [peroxisome/glyoxysome]

14. Fatty acid peroxisomal transport
   Decanoate (n-C10:0) [cytosol] -> Decanoate (n-C10:0) [peroxisome/glyoxysome]

15. Fatty acid peroxisomal transport
   Dodecanoate (n-C12:0) [cytosol] -> Dodecanoate (n-C12:0) [peroxisome/glyoxysome]

16. Fatty acid peroxisomal transport via ABC system
   ATP [peroxisome/glyoxysome] + H2O [peroxisome/glyoxysome] + Tetradecanoyl-CoA (n-C14:0CoA) [cytosol] -> ADP [peroxisome/glyoxysome] + H+ [peroxisome/glyoxysome] + Phosphate [peroxisome/glyoxysome] + Tetradecanoyl-CoA (n-C14:0CoA) [peroxisome/glyoxysome]
   Genes: PXA1 and PXA2

17. Fatty acid peroxisomal transport
   Tetradecanoate (n-C14:0) [cytosol] -> Tetradecanoate (n-C14:0) [peroxisome/glyoxysome]

18. Fatty acid peroxisomal transport via ABC system
   ATP [peroxisome/glyoxysome] + H2O [peroxisome/glyoxysome] + Tetradecenoyl-CoA (n-C14:1CoA) [cytosol] -> ADP [peroxisome/glyoxysome] + H+ [peroxisome/glyoxysome] + Phosphate [peroxisome/glyoxysome] + Tetradecenoyl-CoA (n-C14:1CoA) [peroxisome/glyoxysome]
   Genes: PXA1 and PXA2

19. Fatty acid peroxisomal transport
   Tetradecenoate (n-C14:1) [cytosol] -> Tetradecenoate (n-C14:1) [peroxisome/glyoxysome]

20. Fatty acyl CoA peroxisomal transport via ABC system
   ATP [peroxisome/glyoxysome] + H2O [peroxisome/glyoxysome] + Palmitoyl-CoA (n-C16:0CoA) [cytosol] -> ADP [peroxisome/glyoxysome] + H+ [peroxisome/glyoxysome] + Phosphate [peroxisome/glyoxysome] + Palmitoyl-CoA (n-C16:0CoA) [peroxisome/glyoxysome]
   Genes: PXA1 and PXA2

21. Fatty acid peroxisomal transport
   Hexadecanoate (n-C16:0) [cytosol] -> Hexadecanoate (n-C16:0) [peroxisome/glyoxysome]

22. Fatty acyl CoA peroxisomal transport via ABC system
   ATP [peroxisome/glyoxysome] + H2O [peroxisome/glyoxysome] + Hexadecenoyl-CoA (n-C16:1CoA) [cytosol] -> ADP [peroxisome/glyoxysome] + H+ [peroxisome/glyoxysome] + Hexadecenoyl-CoA (n-C16:1CoA) [peroxisome/glyoxysome] + Phosphate [peroxisome/glyoxysome]
   Genes: PXA1 and PXA2

23. Fatty acid peroxisomal transport
   Hexadecenoate (n-C16:1) [cytosol] -> Hexadecenoate (n-C16:1) [peroxisome/glyoxysome]

24. Fatty acyl CoA transport via ABC system
   ATP [peroxisome/glyoxysome] + H2O [peroxisome/glyoxysome] + Stearoyl-CoA (n-C18:0CoA) [cytosol] -> ADP [peroxisome/glyoxysome] + H+ [peroxisome/glyoxysome] + Phosphate [peroxisome/glyoxysome] + Stearoyl-CoA (n-C18:0CoA) [peroxisome/glyoxysome]
   Genes: PXA1 and PXA2

25. Fatty acyl CoA peroxisomal transport via ABC system
   ATP [peroxisome/glyoxysome] + H2O [peroxisome/glyoxysome] + Octadecenoyl-CoA (n-C18:1CoA) [cytosol] -> ADP [peroxisome/glyoxysome] + H+ [peroxisome/glyoxysome] + Octadecenoyl-CoA (n-C18:1CoA) [peroxisome/glyoxysome] + Phosphate [peroxisome/glyoxysome]
   Genes: PXA1 and PXA2

26. Fatty acyl CoA peroxisomal transport via ABC system
   ATP [peroxisome/glyoxysome] + H2O [peroxisome/glyoxysome] + Octadecynoyl CoA n C182CoA [cytosol] -> ADP [peroxisome/glyoxysome] + H+ [peroxisome/glyoxysome] + Octadecynoyl CoA n C182CoA [peroxisome/glyoxysome] + Phosphate [peroxisome/glyoxysome]
   Genes: PXA1 and PXA2

27. Fatty acid peroxisomal transport
   Tetracosanoate n C240 [cytosol] -> Tetracosanoate n C240 [peroxisome/glyoxysome]
   Genes: FAT1

28. Fatty acid peroxisomal transport
   Hexacosanoate n C260 [cytosol] -> Hexacosanoate n C260 [peroxisome/glyoxysome]
   Genes: FAT1

29. Fatty acid peroxisomal transport
   Octanoate (n-C8:0) [cytosol] -> Octanoate (n-C8:0) [peroxisome/glyoxysome]

30. Glyoxylate transport  peroxisomal
   Glyoxylate [cytosol] <-> Glyoxylate [peroxisome/glyoxysome]

31. H2O transport  peroxisomal
   H2O [cytosol] <-> H2O [peroxisome/glyoxysome]

32. Homocysteine peroxisomal transport via proton symport
   H+ [cytosol] + L-Homocysteine [cytosol] <-> H+ [peroxisome/glyoxysome] + L-Homocysteine [peroxisome/glyoxysome]

33. Fatty acid intracellular transport
   Hexacosanoyl CoA n C260CoA [cytosol] <-> Hexacosanoyl CoA n C260CoA [peroxisome/glyoxysome]

34. Ammonia peroxisomal transport
   Ammonium [cytosol] <-> Ammonium [peroxisome/glyoxysome]

35. NMN peroxisomal transport via proton symport
   H+ [cytosol] + NMN [cytosol] <-> H+ [peroxisome/glyoxysome] + NMN [peroxisome/glyoxysome]

36. Phosphate peroxisomal transport via proton symport
   H+ [cytosol] + Phosphate [cytosol] <-> H+ [peroxisome/glyoxysome] + Phosphate [peroxisome/glyoxysome]

37. Oxidized thioredoxin peroxisomal transport via diffusion
   Oxidized thioredoxin [cytosol] <-> Oxidized thioredoxin [peroxisome/glyoxysome]

38. Reduced thioredoxin peroxisomal transport via diffusion
   Reduced thioredoxin [cytosol] <-> Reduced thioredoxin [peroxisome/glyoxysome]

39. Fatty acid intracellular transport
   Tetracosanoyl CoA n C240CoA [cytosol] <-> Tetracosanoyl CoA n C240CoA [peroxisome/glyoxysome]

40. Tyrosine peroxisomal transport via proton symport
   H+ [cytosol] + L-Tyrosine [cytosol] <-> H+ [peroxisome/glyoxysome] + L-Tyrosine [peroxisome/glyoxysome]

41. Citratemalate antiport into peroxisome
   Citrate [peroxisome/glyoxysome] + L-Malate [cytosol] <-> Citrate [cytosol] + L-Malate [peroxisome/glyoxysome]

42. Citrateisocitrate antiport into peroxisome
   Citrate [cytosol] + Isocitrate [peroxisome/glyoxysome] <-> Citrate [peroxisome/glyoxysome] + Isocitrate [cytosol]

43. Malateoxaloacetate shuttle
   L-Malate [peroxisome/glyoxysome] + Oxaloacetate [cytosol] <-> L-Malate [cytosol] + Oxaloacetate [peroxisome/glyoxysome]

Genes: ANT1, PXA1, PXA2, FAT1